Alanine, aspartate and glutamate metabolism in Mycolicibacterium fortuitum
Subsystem of KBase model GCF_001307545.1, a genome-scale metabolic model of Mycolicibacterium fortuitum. It holds 17 reactions and 35 genes.
The model file names no subsystems; reactions are grouped by the subsystem or pathway that their identifiers have in BiGG, VMH, KEGG or MetaCyc, so a group may be only a fragment of its pathway.

reaction | equation | compartment | EC | gene rule | PMID
rxn00503_c0: (S)-1-pyrroline-5-carboxylate:NAD+ oxidoreductase | 2 H2O + NAD + 1-Pyrroline-5-carboxylate <=> NADH + L-Glutamate + H+ | cytosol | 1.5.1.12 | XA26_RS22090 | -
rxn00555_c0: L-glutamine:D-fructose-6-phosphate isomerase (deaminating) | L-Glutamine + D-fructose-6-phosphate <=> L-Glutamate + D-Glucosamine phosphate | cytosol | 2.6.1.16 | XA26_RS07715 | -
rxn00182_c0: L-Glutamate:NAD+ oxidoreductase (deaminating) | H2O + NAD + L-Glutamate <=> NADH + NH3 + 2-Oxoglutarate + H+ | cytosol | 1.4.1.2, 1.4.1.3, 1.4.1.4 | (XA26_RS04405 and XA26_RS19795) or XA26_RS23030 | -
rxn01204_c0: 4-Aminobutanoate:2-oxoglutarate aminotransferase | 2-Oxoglutarate + GABA <=> L-Glutamate + 4-Oxobutanoate | cytosol | 2.6.1.19 | XA26_RS02510 and XA26_RS13585 and XA26_RS07680 | -
rxn00187_c0: L-Glutamate:ammonia ligase (ADP-forming) | ATP + NH3 + L-Glutamate => ADP + Phosphate + L-Glutamine + H+ | cytosol | 6.3.1.2 | XA26_RS18360 and XA26_RS18330 and XA26_RS27475 and XA26_RS07655 | -
rxn00416_c0: L-aspartate:L-glutamine amido-ligase (AMP-forming) | H2O + ATP + L-Aspartate + L-Glutamine => PPi + AMP + L-Glutamate + 2 H+ + L-Asparagine | cytosol | 6.3.5.4 | XA26_RS12235 | -
rxn00184_c0: L-Glutamate:NADP+ oxidoreductase (deaminating) | H2O + NADP + L-Glutamate <=> NADPH + NH3 + 2-Oxoglutarate + H+ | cytosol | 1.4.1.3, 1.4.1.4 | XA26_RS23730 and XA26_RS23030 | -
rxn00260_c0: L-Aspartate:2-oxoglutarate aminotransferase | 2-Oxoglutarate + L-Aspartate <=> L-Glutamate + Oxaloacetate | cytosol | 2.6.1.1 | XA26_RS01740 and XA26_RS07740 and XA26_RS28005 and XA26_RS16085 and XA26_RS03055 | -
rxn00194_c0: L-glutamate 1-carboxy-lyase (4-aminobutanoate-forming) | L-Glutamate + H+ => CO2 + GABA | cytosol | 4.1.1.15 | XA26_RS07750 | -
rxn00085_c0: L-Glutamate:NADP+ oxidoreductase (transaminating) | NADP + 2 L-Glutamate <=> NADPH + 2-Oxoglutarate + L-Glutamine + H+ | cytosol | 1.4.1.13 | XA26_RS14890 and XA26_RS28515 and XA26_RS14895 and XA26_RS27490 and XA26_RS28510 | -
rxn00189_c0: L-Glutamine amidohydrolase | H2O + L-Glutamine => NH3 + L-Glutamate | cytosol | 3.5.1.2, 3.5.1.38, 6.3.5.4 | XA26_RS21175 or XA26_RS19495 | -
rxn00342_c0: L-Asparagine amidohydrolase | H2O + L-Asparagine => NH3 + L-Aspartate | cytosol | 3.5.1.1, 3.5.1.38 | XA26_RS14565 and XA26_RS05920 | -
rxn00262_c0: L-Aspartic acid:oxygen oxidoreductase (deaminating) | H2O + O2 + L-Aspartate => NH3 + H2O2 + Oxaloacetate | cytosol | 1.4.3.16, 1.4.3.2 | XA26_RS14755 | -
rxn01434_c0: L-Citrulline:L-aspartate ligase (AMP-forming) | ATP + L-Aspartate + Citrulline <=> PPi + AMP + 2 H+ + L-Argininosuccinate | cytosol | 6.3.4.5 | XA26_RS17090 | -
rxn00802_c0: 2-(Nomega-L-arginino)succinate arginine-lyase (fumarate-forming) | L-Argininosuccinate <=> L-Arginine + Fumarate | cytosol | 4.3.2.1 | XA26_RS17085 | -
rxn00508_c0: Succinate-semialdehyde:NAD+ oxidoreductase | H2O + NAD + 4-Oxobutanoate => NADH + Succinate + 2 H+ | cytosol | 1.2.1.16, 1.2.1.24 | XA26_RS07630 and XA26_RS28490 | -
rxn00278_c0: L-Alanine:NAD+ oxidoreductase (deaminating) | H2O + NAD + L-Alanine <=> NADH + NH3 + Pyruvate + H+ | cytosol | 1.4.1.1 | XA26_RS12540 | -

Genes: XA26_RS14755, XA26_RS12235, XA26_RS17085, XA26_RS07715, XA26_RS22090, XA26_RS04405, XA26_RS19795, XA26_RS23030, XA26_RS02510, XA26_RS13585, XA26_RS07680, XA26_RS07630, XA26_RS28490, XA26_RS18360, XA26_RS18330, XA26_RS27475, XA26_RS07655, XA26_RS21175, XA26_RS19495, XA26_RS23730, XA26_RS12540, XA26_RS01740, XA26_RS07740, XA26_RS28005, XA26_RS16085, XA26_RS03055, XA26_RS07750, XA26_RS17090, XA26_RS14890, XA26_RS28515, XA26_RS14895, XA26_RS27490, XA26_RS28510, XA26_RS14565, XA26_RS05920